Rhodosporidium toruloides-GEM_v1.3.0 (SysBioChalmers/MESBcourse): Glycolysis (part 2 of 2)
Organism: Rhodotorula toruloides NP11
170 reactions and 52 genes.
The model file names no subsystems; reactions are grouped by the subsystem or pathway that their identifiers have in BiGG, VMH, KEGG or MetaCyc, so a group may be only a fragment of its pathway.

- 0.301792 prot_M7X6W7 [cytoplasm] + 4-aminobutanal [mitochondrion] + H2O [mitochondrion] + NAD [mitochondrion] → gamma-aminobutyrate [mitochondrion] + 2 H+ [mitochondrion] + NADH [mitochondrion]. Aminobutyraldehyde dehydrogenase (EC 1.2.1.5), encoded by RHTO_04425. Rhea 19105; KEGG R02549; MetaNetX MNXR95191. Included by getModelFromHomology
- 0.285047 prot_M7WKL7 [cytoplasm] + 4-aminobutanal [mitochondrion] + H2O [mitochondrion] + NAD [mitochondrion] → gamma-aminobutyrate [mitochondrion] + 2 H+ [mitochondrion] + NADH [mitochondrion]. Aminobutyraldehyde dehydrogenase (EC 1.2.1.5), encoded by RHTO_05838. Rhea 19105; KEGG R02549; MetaNetX MNXR95191. Included by getModelFromHomology
- 42.2045 prot_M7XJI6 + formaldehyde + glutathione + NAD → H+ + NADH + S-formylglutathione in the cytoplasm. formaldehyde dehydrogenase (EC 1.1.1.-, 1.1.1.1, 1.1.1.284), encoded by RHTO_03559. MetaNetX MNXR99236. Included by getModelFromHomology
- 0.0162134 prot_M7WR40 [cytoplasm] + 0.0361142 prot_M7X0P4 [cytoplasm] + 0.00540941 prot_M7X413 [cytoplasm] + 0.0141185 prot_M7XCY6 [cytoplasm] + L-glycine [mitochondrion] + NAD [mitochondrion] + THF [mitochondrion] → 5,10-methylenetetrahydrofolate [mitochondrion] + ammonium [mitochondrion] + carbon dioxide [mitochondrion] + NADH [mitochondrion]. glycine cleavage system (EC 1.4.4.2, 1.8.1.4, 2.1.2.10), encoded by RHTO_02808 and RHTO_01709 and RHTO_07893 and RHTO_06925. Rhea 27758; MetaNetX MNXR100330. Included by getModelFromHomology
- 8.02098 prot_M7XUZ4 + ATP + D-fructose → ADP + D-fructose 6-phosphate + H+ in the cytoplasm. hexokinase (D-fructose:ATP) (EC 2.7.1.1), encoded by RHTO_06072. Rhea 16125; KEGG R00867; MetaNetX MNXR106668;MNXR138998. Included by getModelFromHomology
- 0.0262021 prot_M7WNZ9 + D-fructose 6-phosphate → D-glucose 6-phosphate in the cytoplasm. glucose-6-phosphate isomerase (reversible) (EC 5.3.1.9), encoded by RHTO_04058. MetaNetX MNXR102535. Included by getModelFromHomology
- 0.00615963 prot_M7WNZ9 + D-glucose 6-phosphate → D-fructose 6-phosphate in the cytoplasm. glucose-6-phosphate isomerase (EC 5.3.1.9), encoded by RHTO_04058. MetaNetX MNXR102535. Included by getModelFromHomology
- 0.0728883 prot_M7X6S3 + ATP + D-fructose 6-phosphate → ADP + D-fructose 1,6-bisphosphate + H+ in the cytoplasm. phosphofructokinase (EC 2.7.1.11), encoded by RHTO_00494. Rhea 16109; MetaNetX MNXR102507. Included by getModelFromHomology
- 0.174304 prot_M7XYF6 + D-fructose 1,6-bisphosphate + H2O → D-fructose 6-phosphate + phosphate in the cytoplasm. fructose-bisphosphatase (EC 3.1.3.11), encoded by RHTO_03046. Rhea 11064; MetaNetX MNXR99465. Included by getModelFromHomology
- 0.18053 prot_M7X5F4 + D-fructose 1,6-bisphosphate → dihydroxyacetone phosphate + glyceraldehyde 3-phosphate in the cytoplasm. fructose-bisphosphate aldolase (EC 4.1.2.13), encoded by RHTO_03043. Rhea 14729; KEGG R01068; MetaNetX MNXR99459;MNXR124532. Included by getModelFromHomology
- 5822.08 prot_M7X5F4 + D-glyceraldehyde + dihydroxyacetone phosphate → D-fructose 1-phosphate in the cytoplasm. D-fructose 1-phosphate D-glyceraldehyde-3-phosphate-lyase (reversible) (EC 4.1.2.13), encoded by RHTO_03043. Rhea 30851; KEGG R02568; MetaNetX MNXR99460. Included by getModelFromHomology
- 1.91516 prot_M7X5F4 + D-fructose 1-phosphate → D-glyceraldehyde + dihydroxyacetone phosphate in the cytoplasm. D-fructose 1-phosphate D-glyceraldehyde-3-phosphate-lyase (EC 4.1.2.13), encoded by RHTO_03043. Rhea 30851; KEGG R02568; MetaNetX MNXR99460. Included by getModelFromHomology
- 5822.08 prot_M7X5F4 + dihydroxyacetone phosphate + glyceraldehyde 3-phosphate → D-fructose 1,6-bisphosphate in the cytoplasm. fructose-bisphosphate aldolase (reversible) (EC 4.1.2.13), encoded by RHTO_03043. Rhea 14729; KEGG R01068; MetaNetX MNXR99459;MNXR124532. Included by getModelFromHomology
- 5822.08 prot_M7X5F4 + D-erythrose 4-phosphate + dihydroxyacetone phosphate → sedoheptulose 1,7-bisphosphate in the cytoplasm. sedoheptulose 1,7-bisphosphate D-glyceraldehyde-3-phosphate-lyase (reversible) (EC 4.1.2.13), encoded by RHTO_03043. Rhea 30167; KEGG R01829; MetaNetX MNXR99461. Included by getModelFromHomology
- 3881.39 prot_M7X5F4 + sedoheptulose 1,7-bisphosphate → D-erythrose 4-phosphate + dihydroxyacetone phosphate in the cytoplasm. sedoheptulose 1,7-bisphosphate D-glyceraldehyde-3-phosphate-lyase (EC 4.1.2.13), encoded by RHTO_03043. Rhea 30167; KEGG R01829; MetaNetX MNXR99461. Included by getModelFromHomology
- 0.00982674 prot_M7WME7 + dihydroxyacetone phosphate → glyceraldehyde 3-phosphate in the cytoplasm. triose-phosphate isomerase (EC 5.3.1.1), encoded by RHTO_01329. Rhea 18585; KEGG R01015; MetaNetX MNXR104918. Included by getModelFromHomology
- glyceraldehyde 3-phosphate + NAD + phosphate → 1,3-bisphospho-D-glycerate + H+ + NADH in the cytoplasm. glyceraldehyde-3-phosphate dehydrogenase (EC 1.2.1.12), encoded by RHTO0S_19e00408g. Rhea 10300; KEGG R01061; MetaNetX MNXR100040. Included by getModelFromHomology
- 0.00211814 prot_M7XRQ3 + 1,3-bisphospho-D-glycerate → 2,3-bisphospho-D-glyceric acid + H+ in the cytoplasm. diphosphoglyceromutase (EC 5.4.2.11), encoded by RHTO_07773. Rhea 17765; KEGG R01662; MetaNetX MNXR107112. Included by getModelFromHomology
- 0.00211814 prot_M7XRQ3 + 2,3-bisphospho-D-glyceric acid + H+ → 1,3-bisphospho-D-glycerate in the cytoplasm. diphosphoglyceromutase (reversible) (EC 5.4.2.11), encoded by RHTO_07773. Rhea 17765; KEGG R01662; MetaNetX MNXR107112. Included by getModelFromHomology
- 1,3-bisphospho-D-glycerate + H+ + NADH → glyceraldehyde 3-phosphate + NAD + phosphate in the cytoplasm. glyceraldehyde-3-phosphate dehydrogenase (reversible) (EC 1.2.1.12), encoded by RHTO0S_19e00408g. Rhea 10300; KEGG R01061; MetaNetX MNXR100040. Included by getModelFromHomology
- 0.0242113 prot_M7WNF8 + glyceraldehyde 3-phosphate + NAD + phosphate → 1,3-bisphospho-D-glycerate + H+ + NADH in the cytoplasm. glyceraldehyde-3-phosphate dehydrogenase (EC 1.2.1.12), encoded by RHTO_01292. Rhea 10300; KEGG R01061; MetaNetX MNXR100040. Included by getModelFromHomology
- 0.145399 prot_M7WNF8 + 1,3-bisphospho-D-glycerate + H+ + NADH → glyceraldehyde 3-phosphate + NAD + phosphate in the cytoplasm. glyceraldehyde-3-phosphate dehydrogenase (reversible) (EC 1.2.1.12), encoded by RHTO_01292. Rhea 10300; KEGG R01061; MetaNetX MNXR100040. Included by getModelFromHomology
- 0.0230216 prot_M7WI96 + glyceraldehyde 3-phosphate + NAD + phosphate → 1,3-bisphospho-D-glycerate + H+ + NADH in the cytoplasm. glyceraldehyde-3-phosphate dehydrogenase (EC 1.2.1.12), encoded by RHTO_03746. Rhea 10300; KEGG R01061; MetaNetX MNXR100040. Included by getModelFromHomology
- 0.138255 prot_M7WI96 + 1,3-bisphospho-D-glycerate + H+ + NADH → glyceraldehyde 3-phosphate + NAD + phosphate in the cytoplasm. glyceraldehyde-3-phosphate dehydrogenase (reversible) (EC 1.2.1.12), encoded by RHTO_03746. Rhea 10300; KEGG R01061; MetaNetX MNXR100040. Included by getModelFromHomology
- 5.07842e-06 prot_M7WME7 + glyceraldehyde 3-phosphate → dihydroxyacetone phosphate in the cytoplasm. triose-phosphate isomerase (reversible) (EC 5.3.1.1), encoded by RHTO_01329. Rhea 18585; KEGG R01015; MetaNetX MNXR104918. Included by getModelFromHomology
- 1,3-bisphospho-D-glycerate + ADP → 3-phosphonato-D-glycerate(3-) + ATP in the cytoplasm. phosphoglycerate kinase (EC 2.7.2.3), encoded by RHTO0S_30e00254g. Rhea 14801; KEGG R01512; MetaNetX MNXR102538. Included by getModelFromHomology
- 3-phosphonato-D-glycerate(3-) + ATP → 1,3-bisphospho-D-glycerate + ADP in the cytoplasm. phosphoglycerate kinase (reversible) (EC 2.7.2.3), encoded by RHTO0S_30e00254g. Rhea 14801; KEGG R01512; MetaNetX MNXR102538. Included by getModelFromHomology
- 0.00474132 prot_M7X689 + 1,3-bisphospho-D-glycerate + ADP → 3-phosphonato-D-glycerate(3-) + ATP in the cytoplasm. phosphoglycerate kinase (EC 2.7.2.3), encoded by RHTO_00033. Rhea 14801; KEGG R01512; MetaNetX MNXR102538. Included by getModelFromHomology
- 0.0136287 prot_M7X689 + 3-phosphonato-D-glycerate(3-) + ATP → 1,3-bisphospho-D-glycerate + ADP in the cytoplasm. phosphoglycerate kinase (reversible) (EC 2.7.2.3), encoded by RHTO_00033. Rhea 14801; KEGG R01512; MetaNetX MNXR102538. Included by getModelFromHomology
- 0.00222222 prot_M7XL58 + 3-phosphonato-D-glycerate(3-) → 2-phospho-D-glyceric acid in the cytoplasm. phosphoglycerate mutase (EC 5.4.2.11), encoded by RHTO_04793. Rhea 15901; KEGG R01518; MetaNetX MNXR102547. Included by getModelFromHomology
- 0.0577065 prot_M7X749 + 2-phospho-D-glyceric acid → H2O + phosphoenolpyruvate in the cytoplasm. enolase (EC 4.2.1.11), encoded by RHTO_00323. Rhea 10164; KEGG R00658; MetaNetX MNXR97932. Included by getModelFromHomology
- 0.389566 prot_M7X749 + H2O + phosphoenolpyruvate → 2-phospho-D-glyceric acid in the cytoplasm. enolase (reversible) (EC 4.2.1.11), encoded by RHTO_00323. Rhea 10164; KEGG R00658; MetaNetX MNXR97932. Included by getModelFromHomology
- 0.00222222 prot_M7XL58 + 2-phospho-D-glyceric acid → 3-phosphonato-D-glycerate(3-) in the cytoplasm. phosphoglycerate mutase (reversible) (EC 5.4.2.11), encoded by RHTO_04793. Rhea 15901; KEGG R01518; MetaNetX MNXR102547. Included by getModelFromHomology
- 0.00344714 prot_M7XSI3 + 3-phosphonato-D-glycerate(3-) → 2-phospho-D-glyceric acid in the cytoplasm. phosphoglycerate mutase (EC 5.4.2.11), encoded by RHTO_07535. Rhea 15901; KEGG R01518; MetaNetX MNXR102547. Included by getModelFromHomology
- 0.00344714 prot_M7XSI3 + 2-phospho-D-glyceric acid → 3-phosphonato-D-glycerate(3-) in the cytoplasm. phosphoglycerate mutase (reversible) (EC 5.4.2.11), encoded by RHTO_07535. Rhea 15901; KEGG R01518; MetaNetX MNXR102547. Included by getModelFromHomology
- 0.00211814 prot_M7XRQ3 + 3-phosphonato-D-glycerate(3-) → 2-phospho-D-glyceric acid in the cytoplasm. phosphoglycerate mutase (EC 5.4.2.11), encoded by RHTO_07773. Rhea 15901; KEGG R01518; MetaNetX MNXR102547. Included by getModelFromHomology
- 0.00211814 prot_M7XRQ3 + 2-phospho-D-glyceric acid → 3-phosphonato-D-glycerate(3-) in the cytoplasm. phosphoglycerate mutase (reversible) (EC 5.4.2.11), encoded by RHTO_07773. Rhea 15901; KEGG R01518; MetaNetX MNXR102547. Included by getModelFromHomology
- 0.00489466 prot_M7WUI5 + ADP + H+ + phosphoenolpyruvate → ATP + pyruvate in the cytoplasm. pyruvate kinase (EC 2.7.1.40), encoded by RHTO_01610. Rhea 18157; KEGG R00200; MetaNetX MNXR103371. Included by getModelFromHomology
- 0.0426446 prot_M7X6G2 + H+ + pyruvate → acetaldehyde + carbon dioxide in the cytoplasm. pyruvate decarboxylase (EC 4.1.1.-, 4.1.1.1, 4.1.1.43, 4.1.1.74), encoded by RHTO_00098. Rhea 45484; KEGG R00224; MetaNetX MNXR103379. Included by getModelFromHomology
- 4.67523 prot_M7X6G2 + 2 acetaldehyde → (R)-acetoin in the cytoplasm. acetaldehyde condensation (EC 4.1.1.-, 4.1.1.1, 4.1.1.43, 4.1.1.74), encoded by RHTO_00098. MetaNetX MNXR95211;MNXR123640. Included by getModelFromHomology
- 0.0426446 prot_M7X6G2 + acetaldehyde + H+ + pyruvate → (R)-acetoin + carbon dioxide in the cytoplasm. pyruvate decarboxylase (acetoin-forming) (EC 4.1.1.-, 4.1.1.1, 4.1.1.43, 4.1.1.74), encoded by RHTO_00098. MetaNetX MNXR103380;MNXR123129. Included by getModelFromHomology
- 0.00303373 prot_M7XN51 + acetaldehyde + H+ + NADH → ethanol + NAD in the cytoplasm. alcohol dehydrogenase, (acetaldehyde to ethanol) (EC 1.1.1.1), encoded by RHTO_03062. Rhea 25290; KEGG R00754; MetaNetX MNXR95725. Included by getModelFromHomology
- 0.00353935 prot_M7XN51 + ethanol + NAD → acetaldehyde + H+ + NADH in the cytoplasm. alcohol dehydrogenase (ethanol to acetaldehyde) (EC 1.1.1.1), encoded by RHTO_03062. Rhea 25290; KEGG R00754; MetaNetX MNXR95725. Included by getModelFromHomology
- 0.00304413 prot_M7X5K1 + acetaldehyde + H+ + NADH → ethanol + NAD in the cytoplasm. alcohol dehydrogenase, (acetaldehyde to ethanol) (EC 1.1.1.1), encoded by RHTO_03098. Rhea 25290; KEGG R00754; MetaNetX MNXR95725. Included by getModelFromHomology
- acetaldehyde + H2O + NAD → acetate + H+ + NADH in the cytoplasm. acetaldehyde dehydrogenase (EC 1.2.1.3), encoded by RHTO0S_21e01882g. Rhea 25294; KEGG R00710; MetaNetX MNXR95749. Included by getModelFromHomology
- 0.0910196 prot_M7WSZ7 + acetaldehyde + H2O + NAD → acetate + H+ + NADH in the cytoplasm. acetaldehyde dehydrogenase (EC 1.2.1.3), encoded by RHTO_02062. Rhea 25294; KEGG R00710; MetaNetX MNXR95749. Included by getModelFromHomology
- 0.0590637 prot_M7WN91 + acetaldehyde + H2O + NAD → acetate + H+ + NADH in the cytoplasm. acetaldehyde dehydrogenase (EC 1.2.1.3), encoded by RHTO_04310. Rhea 25294; KEGG R00710; MetaNetX MNXR95749. Included by getModelFromHomology
- 0.0666458 prot_M7X6W7 + acetaldehyde + H2O + NAD → acetate + H+ + NADH in the cytoplasm. acetaldehyde dehydrogenase (EC 1.2.1.3), encoded by RHTO_04425. Rhea 25294; KEGG R00710; MetaNetX MNXR95749. Included by getModelFromHomology
- 0.0641111 prot_M7WLP6 + acetaldehyde + H2O + NAD → acetate + H+ + NADH in the cytoplasm. acetaldehyde dehydrogenase (EC 1.2.1.3), encoded by RHTO_05680. Rhea 25294; KEGG R00710; MetaNetX MNXR95749. Included by getModelFromHomology
- 0.0629479 prot_M7WKL7 + acetaldehyde + H2O + NAD → acetate + H+ + NADH in the cytoplasm. acetaldehyde dehydrogenase (EC 1.2.1.3), encoded by RHTO_05838. Rhea 25294; KEGG R00710; MetaNetX MNXR95749. Included by getModelFromHomology
- 1.76012 prot_M7X3G0 + sedoheptulose 1,7-bisphosphate → phosphate + sedoheptulose 7-phosphate in the cytoplasm. sedoheptulose bisphosphatase (EC 3.1.3.37), encoded by RHTO_05036. Rhea 17461; KEGG R01845; MetaNetX MNXR104279. Included by getModelFromHomology
- 0.0728883 prot_M7X6S3 + ATP + sedoheptulose 7-phosphate → ADP + H+ + sedoheptulose 1,7-bisphosphate in the cytoplasm. phosphofructokinase (s7p) (EC 2.7.1.11), encoded by RHTO_00494. Rhea 31443; KEGG R01843; MetaNetX MNXR102510. Included by getModelFromHomology
- 0.042389 prot_M7WYL9 + D-glucose 6-phosphate → D-glucose 1-phosphate in the cytoplasm. phosphoglucomutase (EC 5.4.2.2), encoded by RHTO_07820. KEGG R08639; MetaNetX MNXR102548;MNXR140129. Included by getModelFromHomology
- 0.042389 prot_M7WYL9 + D-glucose 1-phosphate → D-glucose 6-phosphate in the cytoplasm. phosphoglucomutase (reversible) (EC 5.4.2.2), encoded by RHTO_07820. KEGG R08639; MetaNetX MNXR102548;MNXR140129. Included by getModelFromHomology
- 1.28815 prot_M7X0J8 + ATP + D-fructose → ADP + D-fructose 6-phosphate + H+ in the cytoplasm. hexokinase (D-fructose:ATP) (EC 2.7.1.1), encoded by RHTO_06870. Rhea 16125; KEGG R00867; MetaNetX MNXR106668;MNXR138998. Included by getModelFromHomology
- 6.66386 prot_M7XUZ4 + ATP + D-glucose → ADP + D-glucose 6-phosphate + H+ in the cytoplasm. hexokinase (D-glucose:ATP) (EC 2.7.1.1, 2.7.1.2), encoded by RHTO_06072. Rhea 17825; KEGG R00299; MetaNetX MNXR100612. Included by getModelFromHomology
- 0.154096 prot_M7X0J8 + ATP + D-glucose → ADP + D-glucose 6-phosphate + H+ in the cytoplasm. hexokinase (D-glucose:ATP) (EC 2.7.1.1, 2.7.1.2), encoded by RHTO_06870. Rhea 17825; KEGG R00299; MetaNetX MNXR100612. Included by getModelFromHomology
- 6.66386 prot_M7XUZ4 + ATP + D-mannose → ADP + D-mannose 6-phosphate + H+ in the cytoplasm. hexokinase (D-mannose:ATP) (EC 2.7.1.1), encoded by RHTO_06072. Rhea 11028; KEGG R01326; MetaNetX MNXR95795;MNXR138046. Included by getModelFromHomology
- 1.54096 prot_M7X0J8 + ATP + D-mannose → ADP + D-mannose 6-phosphate + H+ in the cytoplasm. hexokinase (D-mannose:ATP) (EC 2.7.1.1), encoded by RHTO_06870. Rhea 11028; KEGG R01326; MetaNetX MNXR95795;MNXR138046. Included by getModelFromHomology
- 3.83801 prot_M7X6G2 + H+ + indole-3-pyruvate → carbon dioxide + indol-3-ylacetaldehyde in the cytoplasm. indole-3-pyruvate decarboxylase (EC 4.1.1.-, 4.1.1.1, 4.1.1.43, 4.1.1.74), encoded by RHTO_00098. Rhea 18017; KEGG R01974; MetaNetX MNXR100837. Included by getModelFromHomology
- 0.00645082 prot_M7XN51 + H+ + indol-3-ylacetaldehyde + NADH → NAD + tryptophol in the cytoplasm. aldehyde dehydrogenase (tryptophol, NAD) (EC 1.1.1.-, 1.1.1.1, 1.1.1.284), encoded by RHTO_03062. Rhea 14873; KEGG R02679; MetaNetX MNXR95724. Included by getModelFromHomology
- 0.00647293 prot_M7X5K1 + H+ + indol-3-ylacetaldehyde + NADH → NAD + tryptophol in the cytoplasm. aldehyde dehydrogenase (tryptophol, NAD) (EC 1.1.1.-, 1.1.1.1, 1.1.1.284), encoded by RHTO_03098. Rhea 14873; KEGG R02679; MetaNetX MNXR95724. Included by getModelFromHomology
- 0.326626 prot_M7XJI6 + H+ + indol-3-ylacetaldehyde + NADH → NAD + tryptophol in the cytoplasm. aldehyde dehydrogenase (tryptophol, NAD) (EC 1.1.1.-, 1.1.1.1, 1.1.1.284), encoded by RHTO_03559. Rhea 14873; KEGG R02679; MetaNetX MNXR95724. Included by getModelFromHomology
- 0.451681 prot_M7XSC4 + ATP + oxaloacetate → ADP + carbon dioxide + phosphoenolpyruvate in the cytoplasm. phosphoenolpyruvate carboxykinase (EC 4.1.1.49), encoded by RHTO_07480. Rhea 18617; KEGG R00341; MetaNetX MNXR103099. Included by getModelFromHomology
- 0.035072 prot_M7WIG9 [cytoplasm] + 0.0299914 prot_M7WR40 [cytoplasm] + 0.0272148 prot_M7WTI0 [cytoplasm] + 0.024549 prot_M7WZJ7 [cytoplasm] + 0.0188037 prot_M7XMA7 [cytoplasm] + coenzyme A [mitochondrion] + NAD [mitochondrion] + pyruvate [mitochondrion] → acetyl-CoA [mitochondrion] + carbon dioxide [mitochondrion] + NADH [mitochondrion]. pyruvate dehydrogenase (EC 1.2.4.1, 1.8.1.4, 2.3.1.12), encoded by RHTO_07250 and RHTO_01852 and RHTO_07893 and RHTO_01754 and RHTO_03543. Rhea 28042; KEGG R00209; MetaNetX MNXR102425. Included by getModelFromHomology
- 0.0162134 prot_M7WR40 [cytoplasm] + 0.0361142 prot_M7X0P4 [cytoplasm] + 0.00540941 prot_M7X413 [cytoplasm] + 0.0141185 prot_M7XCY6 [cytoplasm] + 5,10-methenyl-THF [mitochondrion] + H2O [mitochondrion] → 5-formyltetrahydrofolic acid [mitochondrion] + H+ [mitochondrion]. tetrahydrofolate aminomethyltransferase (EC 1.4.4.2, 1.8.1.4, 2.1.2.10), encoded by RHTO_02808 and RHTO_01709 and RHTO_07893 and RHTO_06925. Rhea 34767; KEGG R02300; MetaNetX MNXR99614. Included by getModelFromHomology
- 0.0224589 prot_M7WR40 [cytoplasm] + 0.0500257 prot_M7X0P4 [cytoplasm] + 0.00749315 prot_M7X413 [cytoplasm] + 0.019557 prot_M7XCY6 [cytoplasm] + H+ [mitochondrion] + L-glycine [mitochondrion] + lipoamide [mitochondrion] → carbon dioxide [mitochondrion] + S(8)-aminomethyldihydrolipoamide [mitochondrion]. glycine-cleavage complex (lipoamide) (EC 1.4.4.2, 1.8.1.4, 2.1.2.10), encoded by RHTO_02808 and RHTO_01709 and RHTO_07893 and RHTO_06925. MetaNetX MNXR100065. Included by getModelFromHomology
- 0.0162134 prot_M7WR40 [cytoplasm] + 0.0361142 prot_M7X0P4 [cytoplasm] + 0.00540941 prot_M7X413 [cytoplasm] + 0.0141185 prot_M7XCY6 [cytoplasm] + S(8)-aminomethyldihydrolipoamide [mitochondrion] + THF [mitochondrion] → 5,10-methylenetetrahydrofolate [mitochondrion] + ammonium [mitochondrion] + dihydrolipoamide [mitochondrion]. glycine-cleavage system (lipoamide) (EC 1.4.4.2, 1.8.1.4, 2.1.2.10), encoded by RHTO_02808 and RHTO_01709 and RHTO_07893 and RHTO_06925. MetaNetX MNXR100064. Included by getModelFromHomology
- 0.0157487 prot_M7WKF8 [cytoplasm] + 0.0331856 prot_M7WPA9 [cytoplasm] + 0.0162134 prot_M7WR40 [cytoplasm] + dihydrolipoamide [mitochondrion] + NAD [mitochondrion] → H+ [mitochondrion] + lipoamide [mitochondrion] + NADH [mitochondrion]. glycine-cleavage complex (lipoamide) (EC 1.2.4.2, 1.4.4.2, 1.8.1.4, 2.1.2.10, 2.3.1.61), encoded by RHTO_02312 and RHTO_07893 and RHTO_04225. Rhea 33059; KEGG R01698; MetaNetX MNXR100066. Included by getModelFromHomology
- 0.0218152 prot_M7WKF8 [cytoplasm] + 0.0224589 prot_M7WR40 [cytoplasm] + 0.0490502 prot_M7XGI7 [cytoplasm] + 2-oxoglutarate [mitochondrion] + H+ [mitochondrion] + lipoamide [mitochondrion] → carbon dioxide [mitochondrion] + S(8)-succinyldihydrolipoamide [mitochondrion]. oxoglutarate dehydrogenase (lipoamide) (EC 1.2.4.2, 1.8.1.4, 2.3.1.61), encoded by RHTO_02312 and RHTO_07893 and RHTO_07860. MetaNetX MNXR95657. Included by getModelFromHomology
- 0.153208 prot_M7WKF8 [cytoplasm] + 0.157729 prot_M7WR40 [cytoplasm] + 0.344479 prot_M7XGI7 [cytoplasm] + coenzyme A [mitochondrion] + S(8)-succinyldihydrolipoamide [mitochondrion] → dihydrolipoamide [mitochondrion] + succinyl-CoA [mitochondrion]. oxoglutarate dehydrogenase (dihydrolipoamide S-succinyltransferase) (EC 1.2.4.2, 1.8.1.4, 2.3.1.61), encoded by RHTO_02312 and RHTO_07893 and RHTO_07860. MetaNetX MNXR95656. Included by getModelFromHomology
- 0.0157487 prot_M7WKF8 [cytoplasm] + 0.0162134 prot_M7WR40 [cytoplasm] + 0.03541 prot_M7XGI7 [cytoplasm] + dihydrolipoamide [mitochondrion] + NAD [mitochondrion] → H+ [mitochondrion] + lipoamide [mitochondrion] + NADH [mitochondrion]. glycine-cleavage complex (lipoamide) (EC 1.2.4.2, 1.4.4.2, 1.8.1.4, 2.1.2.10, 2.3.1.61), encoded by RHTO_02312 and RHTO_07893 and RHTO_07860. Rhea 33059; KEGG R01698; MetaNetX MNXR100066. Included by getModelFromHomology
- 0.0162134 prot_M7WR40 [cytoplasm] + 0.0361142 prot_M7X0P4 [cytoplasm] + 0.00540941 prot_M7X413 [cytoplasm] + 0.0141185 prot_M7XCY6 [cytoplasm] + dihydrolipoamide [mitochondrion] + NAD [mitochondrion] → H+ [mitochondrion] + lipoamide [mitochondrion] + NADH [mitochondrion]. glycine-cleavage complex (lipoamide) (EC 1.2.4.2, 1.4.4.2, 1.8.1.4, 2.1.2.10, 2.3.1.61), encoded by RHTO_02808 and RHTO_01709 and RHTO_07893 and RHTO_06925. Rhea 33059; KEGG R01698; MetaNetX MNXR100066. Included by getModelFromHomology
- 23.2419 prot_M7XGI7 [cytoplasm] + dihydrolipoamide [mitochondrion] + NAD [mitochondrion] → H+ [mitochondrion] + lipoamide [mitochondrion] + NADH [mitochondrion]. glycine-cleavage complex (lipoamide) (EC 1.2.4.2, 1.4.4.2, 1.8.1.4, 2.1.2.10, 2.3.1.61), encoded by RHTO_07860. Rhea 33059; KEGG R01698; MetaNetX MNXR100066. Included by getModelFromHomology
- 0.0162134 prot_M7WR40 [cytoplasm] + 0.0361142 prot_M7X0P4 [cytoplasm] + 0.00540941 prot_M7X413 [cytoplasm] + 0.0141185 prot_M7XCY6 [cytoplasm] + H+ [mitochondrion] + L-glycine [mitochondrion] + lipoylprotein [mitochondrion] → carbon dioxide [mitochondrion] + S(8)-aminomethyldihydrolipoylprotein [mitochondrion]. glycine-cleavage complex (lipoylprotein) (EC 1.4.4.2, 1.8.1.4, 2.1.2.10), encoded by RHTO_02808 and RHTO_01709 and RHTO_07893 and RHTO_06925. KEGG R03425; MetaNetX MNXR100067;MNXR136497. Included by getModelFromHomology
- 0.0162134 prot_M7WR40 [cytoplasm] + 0.0361142 prot_M7X0P4 [cytoplasm] + 0.00540941 prot_M7X413 [cytoplasm] + 0.0141185 prot_M7XCY6 [cytoplasm] + S(8)-aminomethyldihydrolipoylprotein [mitochondrion] + THF [mitochondrion] → 5,10-methylenetetrahydrofolate [mitochondrion] + ammonium [mitochondrion] + dihydrolipoylprotein [mitochondrion]. glycine-cleavage complex (lipoylprotein) (EC 1.4.4.2, 1.8.1.4, 2.1.2.10), encoded by RHTO_02808 and RHTO_01709 and RHTO_07893 and RHTO_06925. KEGG R04125; MetaNetX MNXR100068;MNXR139249;MNXR142211. Included by getModelFromHomology
- 0.0162134 prot_M7WR40 [cytoplasm] + 0.0361142 prot_M7X0P4 [cytoplasm] + 0.00540941 prot_M7X413 [cytoplasm] + 0.0141185 prot_M7XCY6 [cytoplasm] + dihydrolipoylprotein [mitochondrion] + NAD [mitochondrion] → H+ [mitochondrion] + lipoylprotein [mitochondrion] + NADH [mitochondrion]. glycine-cleavage complex (lipoylprotein) (EC 1.4.4.2, 1.8.1.4, 2.1.2.10), encoded by RHTO_02808 and RHTO_01709 and RHTO_07893 and RHTO_06925. KEGG R03815; MetaNetX MNXR100069. Included by getModelFromHomology
- 0.0461635 prot_M7WTV5 + alpha-D-ribose 1-phosphate(2-) → ribose-5-phosphate in the cytoplasm. phosphopentomutase (EC 5.4.2.2, 5.4.2.7), encoded by RHTO_01766. KEGG R01057; MetaNetX MNXR103115;MNXR106810. Included by getModelFromHomology
- 0.0461635 prot_M7WTV5 + ribose-5-phosphate → alpha-D-ribose 1-phosphate(2-) in the cytoplasm. phosphopentomutase (reversible) (EC 5.4.2.2, 5.4.2.7), encoded by RHTO_01766. KEGG R01057; MetaNetX MNXR103115;MNXR106810. Included by getModelFromHomology
- 0.042389 prot_M7WYL9 + alpha-D-ribose 1-phosphate(2-) → ribose-5-phosphate in the cytoplasm. phosphopentomutase (EC 5.4.2.2, 5.4.2.7), encoded by RHTO_07820. KEGG R01057; MetaNetX MNXR103115;MNXR106810. Included by getModelFromHomology
- 0.042389 prot_M7WYL9 + ribose-5-phosphate → alpha-D-ribose 1-phosphate(2-) in the cytoplasm. phosphopentomutase (reversible) (EC 5.4.2.2, 5.4.2.7), encoded by RHTO_07820. KEGG R01057; MetaNetX MNXR103115;MNXR106810. Included by getModelFromHomology
- 0.0092348 prot_M7Y042 + UDP-D-glucose → UDP-D-galactose in the cytoplasm. UDPglucose 4-epimerase (EC 5.1.3.2, 5.1.3.3), encoded by RHTO_00391. Rhea 22168; KEGG R00291; MetaNetX MNXR105057;MNXR138907;MNXR141788. Included by getModelFromHomology
- 0.0092348 prot_M7Y042 + UDP-D-galactose → UDP-D-glucose in the cytoplasm. UDPglucose 4-epimerase (reversible) (EC 5.1.3.2, 5.1.3.3), encoded by RHTO_00391. Rhea 22168; KEGG R00291; MetaNetX MNXR105057;MNXR138907;MNXR141788. Included by getModelFromHomology